One subsystem of AGORA2 Escherichia coli 3431, a genome-scale metabolic model of Escherichia coli 3431, version 2.01: 30 reactions and 38 genes.

1. 5-dehydro-D-gluconate reductase, EC 1.1.1.69
   5-Dehydro-D-gluconate + H+ + NADPH ⇌ D-gluconate + NADP+  (cytosol)

2. gluconokinase, EC 2.7.1.12
   ATP + D-gluconate → 6-Phospho-D-gluconate + ADP + H+  (cytosol)
   Genes: (EC3431_RS00775 or WP_000108330.1) or (EC3431_RS00775 or WP_000108330.1)

3. 6-phosphogluconate dehydratase, EC 4.2.1.12
   6-Phospho-D-gluconate → 2-Dehydro-3-deoxy-D-gluconate 6-phosphate + H2O  (cytosol)
   Genes: 670892.3.1973_2.peg

4. 2-dehydro-3-deoxy-phosphogluconate aldolase, EC 4.1.2.14
   2-Dehydro-3-deoxy-D-gluconate 6-phosphate → Glyceraldehyde 3-phosphate + Pyruvate  (cytosol)

5. 2-Deoxy-D-ribose-5-phosphate acetaldehyde-lyase, EC 4.1.2.4
   2-deoxy-D-ribose 5-phosphate(2-) ⇌ Acetaldehyde + Glyceraldehyde 3-phosphate  (cytosol)
   Genes: EC3431_RS06960

6. Transaldolase, EC 2.2.1.2
   Glyceraldehyde 3-phosphate + Sedoheptulose 7-phosphate ⇌ D-Erythrose 4-phosphate + D-Fructose 6-phosphate  (cytosol)
   Genes: 670892.3.3708_41.peg or 670892.3.4383_41.peg

7. Sedoheptulose 1,7-bisphosphate D-glyceraldehyde-3-phosphate-lyase, EC 4.1.2.13
   Sedoheptulose 1,7-bisphosphate ⇌ Dihydroxyacetone phosphate + D-Erythrose 4-phosphate  (cytosol)
   Genes: EC3431_RS01605 or EC3431_RS15580 or WP_000440781.1

8. Transketolase, EC 2.2.1.1
   D-Erythrose 4-phosphate + D-xylulose 5-phosphate(2-) ⇌ D-Fructose 6-phosphate + Glyceraldehyde 3-phosphate  (cytosol)
   Genes: 670892.3.4384_42.peg or 670892.3.4925_42.peg

9. D-xylulose-5-phosphate:thiamin diphosphate glycolaldehydetransferase
   H+ + Thiamine diphosphate + D-xylulose 5-phosphate(2-) ⇌ alpha,beta-Dihydroxyethyl-ThDP + Glyceraldehyde 3-phosphate  (cytosol)
   Genes: WP_000006797.1

10. Transketolase, EC 2.2.1.1
   alpha-D-Ribose 5-phosphate + D-xylulose 5-phosphate(2-) ⇌ Glyceraldehyde 3-phosphate + Sedoheptulose 7-phosphate  (cytosol)
   Genes: 670892.3.4384_42.peg or 670892.3.4925_42.peg

11. ATPSedoheptulose 7-phosphate 1-phosphotransferase, EC 2.7.1.11
   ATP + Sedoheptulose 7-phosphate → ADP + H+ + Sedoheptulose 1,7-bisphosphate  (cytosol)
   Genes: EC3431_RS13895

12. Phosphogluconate Dehydrogenase, EC 1.1.1.351, 1.1.1.44
   6-Phospho-D-gluconate + NADP+ → CO2 + NADPH + D-ribulose 5-phosphate(2-)  (cytosol)
   Genes: 670892.3.1697_18.peg

13. Ribulose 5-Phosphate 3-Epimerase, EC 5.1.3.1
   D-ribulose 5-phosphate(2-) ⇌ D-xylulose 5-phosphate(2-)  (cytosol)
   Genes: WP_000816280.1 or EC3431_RS18450

14. Ribose-5-Phosphate Isomerase, EC 5.3.1.6
   alpha-D-Ribose 5-phosphate ⇌ D-ribulose 5-phosphate(2-)  (cytosol)

15. Deoxyribokinase, EC 2.7.1.15
   ATP + 2-deoxy-D-ribose → 2-deoxy-D-ribose 5-phosphate(2-) + ADP + H+  (cytosol)
   Genes: EC3431_RS17775 or WP_001300603.1 or WP_000621654.1

16. 2-Deoxy-D-Ribose 1-Phosphate 1, 5-Phosphomutase Ec:5.4.2.7
   2-Deoxy-D-ribose 1-phosphate ⇌ 2-deoxy-D-ribose 5-phosphate(2-)  (cytosol)
   Genes: (WP_000816471.1 or WP_000090611.1 or EC3431_RS06970) or EC3431_RS12660

17. glucose 6-phosphate dehydrogenase
   D-Glucose 6-phosphate + NADP+ → 6-phospho-D-glucono-1,5-lactone + H+ + NADPH  (cytosol)
   Genes: EC3431_RS0124625 or WP_000301727.1

18. 6-Phosphogluconolactonase, EC 3.1.1.31
   6-phospho-D-glucono-1,5-lactone + H2O → 6-Phospho-D-gluconate + H+  (cytosol)
   Genes: 670892.3.5245_32.peg

19. Glucose dehydrogenase (ubiquinone-8 as acceptor), periplasmatic
   D-glucose [periplasm] + H2O [periplasm] + Ubiquinone-8 [cytosol] → D-gluconate [periplasm] + H+ [periplasm] + Ubiquinol-8 [cytosol]

20. D-glucose:ubiquinone oxidoreductase
   D-glucose + Ubiquinone-8 → Gluconolactone + Ubiquinol-8  (cytosol)
   Genes: WP_001340909.1

21. beta-D-Glucose:quinone 1-oxoreductase (menaquinone)
   beta D-glucose + Menaquinone 8 ⇌ Gluconolactone + Menaquinol 8  (cytosol)
   Genes: 670892.3.3590_17.peg

22. beta-D-Glucose:quinone 1-oxoreductase (ubiquinone), irreversible
   beta D-glucose + Ubiquinone-8 → Gluconolactone + Ubiquinol-8  (cytosol)
   Genes: 670892.3.3590_17.peg

23. ATP:Sedoheptulose 1-Phosphotransferase, EC 2.7.1.3
   Sedoheptulose + ATP ⇌ Sedoheptulose 1-phosphate + ADP + H+  (cytosol)
   Genes: EC3431_RS13615

24. L-idonate 5-dehydrogenase, EC 1.1.1.264
   5-Dehydro-D-gluconate + H+ + NADH ⇌ L-Idonate + NAD+  (cytosol)

25. Phosphopentomutase, EC 5.4.2.-, 5.4.2.2, 5.4.2.7
   alpha-D-Ribose 1-phosphate ⇌ alpha-D-Ribose 5-phosphate  (cytosol)
   Genes: (WP_000816471.1 or WP_000090611.1 or EC3431_RS06970) or (WP_000775794.1 or EC3431_RS20775) or EC3431_RS12660

26. Phosphoribosylpyrophosphate Synthetase, EC 2.7.6.1
   ATP + alpha-D-Ribose 5-phosphate ⇌ AMP + H+ + 5-Phospho-alpha-D-ribose 1-diphosphate  (cytosol)
   Genes: WP_001298109.1 or EC3431_RS06210

27. Ribokinase, EC 2.7.1.15
   ATP + D-ribose → ADP + H+ + alpha-D-Ribose 5-phosphate  (cytosol)
   Genes: WP_000621654.1 or EC3431_RS17775 or WP_001300603.1

28. D-Ribulokinase, EC 2.7.1.47
   ATP + D-ribulose → ADP + H+ + D-ribulose 5-phosphate(2-)  (cytosol)
   Genes: (EC3431_RS07365 or WP_000951856.1) or (EC3431_RS15615 or WP_001195627.1)

29. L-ribulokinase (L-ribulose), EC 2.7.1.16
   ATP + L-Ribulose → ADP + H+ + L-Ribulose 5-phosphate  (cytosol)
   Genes: WP_000951856.1 or EC3431_RS07365

30. Xylulokinase, EC 2.7.1.17
   ATP + D-xylulose → ADP + H+ + D-xylulose 5-phosphate(2-)  (cytosol)
   Genes: EC3431_RS16860

Subsystem: Pentose phosphate pathway